One subsystem of ecModel (SysBioChalmers/EnzymeConstrained_humanModels), a genome-scale metabolic model of Homo sapiens: 111 reactions and 48 genes.

- ethanol + NAD+ -> pmet_HMR_3905 in the cytosol. (arm), encoded by PTGR3 or ADH5.
- pmet_HMR_3905 [cytosol] + 0.00057249 prot_Q8N4Q0 [extracellular] -> acetaldehyde [cytosol] + H+ [cytosol] + NADH [cytosol]. (No1), encoded by PTGR3.
- acetaldehyde [cytosol] + H2O [cytosol] + NADP+ [cytosol] + 7.1592e-06 prot_P47895 [extracellular] -> acetate [cytosol] + 2 H+ [cytosol] + NADPH [cytosol]. (No1), encoded by ALDH1A3.
- acetate [cytosol] + ATP [cytosol] + CoA [cytosol] + 2.9551e-08 prot_Q9NR19 [extracellular] -> acetyl-CoA [cytosol] + AMP [cytosol] + PPi [cytosol]. (No1), encoded by ACSS2.
- acetate [cytosol] + ATP [cytosol] + H+ [cytosol] + 2.9551e-08 prot_Q9NR19 [extracellular] -> acetyl adenylate [cytosol] + PPi [cytosol]. (No1), encoded by ACSS2.
- acetyl adenylate [cytosol] + CoA [cytosol] + 1.917e-06 prot_Q9NR19 [extracellular] -> acetyl-CoA [cytosol] + AMP [cytosol] + H+ [cytosol]. (No1), encoded by ACSS2.
- pmet_HMR_3905 [cytosol] + 1.5288e-07 prot_P11766 [extracellular] -> acetaldehyde [cytosol] + H+ [cytosol] + NADH [cytosol]. (No2), encoded by ADH5.
- ethanol [cytosol] + NADP+ [cytosol] + 2.0839e-07 prot_P14550 [extracellular] -> acetaldehyde [cytosol] + H+ [cytosol] + NADPH [cytosol]. (No1), encoded by AKR1A1.
- acetaldehyde + H2O + NAD+ -> pmet_HMR_8357 in the mitochondria. (arm), encoded by ALDH3A2 or ALDH2 or ALDH1B1 or ALDH9A1.
- pmet_HMR_8357 [mitochondria] + 1.41e-05 prot_P51648 [extracellular] -> acetate [mitochondria] + 2 H+ [mitochondria] + NADH [mitochondria]. (No1), encoded by ALDH3A2.
- acetate [mitochondria] + ATP [mitochondria] + CoA [mitochondria] + 2.9551e-08 prot_Q9NUB1 [extracellular] -> acetyl-CoA [mitochondria] + AMP [mitochondria] + PPi [mitochondria]. (No1), encoded by ACSS1.
- pmet_HMR_8357 [mitochondria] + 1.41e-05 prot_P05091 [extracellular] -> acetate [mitochondria] + 2 H+ [mitochondria] + NADH [mitochondria]. (No2), encoded by ALDH2.
- pmet_HMR_8357 [mitochondria] + 1.41e-05 prot_P30837 [extracellular] -> acetate [mitochondria] + 2 H+ [mitochondria] + NADH [mitochondria]. (No3), encoded by ALDH1B1.
- pmet_HMR_8357 [mitochondria] + 1.41e-05 prot_P49189 [extracellular] -> acetate [mitochondria] + 2 H+ [mitochondria] + NADH [mitochondria]. (No4), encoded by ALDH9A1.
- H2O [cytosol] + methylglyoxal [cytosol] + NADP+ [cytosol] + 0.00057249 prot_Q8N4Q0 [extracellular] -> 2 H+ [cytosol] + NADPH [cytosol] + pyruvate [cytosol]. (No1), encoded by PTGR3.
- H+ + NADH + pyruvate -> pmet_HMR_4388 in the cytosol. (arm), encoded by LDHB or LDHA or UEVLD.
- 1.0046e-06 prot_P07195 [extracellular] + pmet_HMR_4388 [cytosol] -> L-lactate [cytosol] + NAD+ [cytosol]. (No1), encoded by LDHB.
- L-lactate + NAD+ -> pmet_HMR_4388_REV in the cytosol. (reversible) (arm), encoded by LDHB or LDHA or UEVLD.
- 4.6296e-06 prot_P07195 [extracellular] + pmet_HMR_4388_REV [cytosol] -> H+ [cytosol] + NADH [cytosol] + pyruvate [cytosol]. (reversible) (No1), encoded by LDHB.
- 4.6296e-06 prot_P00338 [extracellular] + pmet_HMR_4388_REV [cytosol] -> H+ [cytosol] + NADH [cytosol] + pyruvate [cytosol]. (reversible) (No2), encoded by LDHA.
- 4.6296e-06 prot_Q8IX04 [extracellular] + pmet_HMR_4388_REV [cytosol] -> H+ [cytosol] + NADH [cytosol] + pyruvate [cytosol]. (reversible) (No3), encoded by UEVLD.
- 1.0046e-06 prot_P00338 [extracellular] + pmet_HMR_4388 [cytosol] -> L-lactate [cytosol] + NAD+ [cytosol]. (No2), encoded by LDHA.
- 1.0046e-06 prot_Q8IX04 [extracellular] + pmet_HMR_4388 [cytosol] -> L-lactate [cytosol] + NAD+ [cytosol]. (No3), encoded by UEVLD.
- glucose-6-phosphate [endoplasmic reticulum] + H2O [endoplasmic reticulum] + 2.989e-06 prot_Q9BUM1 [extracellular] -> glucose [endoplasmic reticulum] + Pi [endoplasmic reticulum]. (No1), encoded by G6PC3.
- H+ [mitochondria] + lipoamide [mitochondria] + pyruvate [mitochondria] + 3.9739e-06 prot_P08559 [extracellular] + 3.9739e-06 prot_P11177 [extracellular] -> CO2 [mitochondria] + S-acetyldihydrolipoamide [mitochondria]. (No1), encoded by PDHA1 and PDHB.
- CoA [mitochondria] + S-acetyldihydrolipoamide [mitochondria] + 3.0899e-07 prot_P08559 [extracellular] + 3.0899e-07 prot_P11177 [extracellular] + 3.0899e-07 prot_P09622 [extracellular] + 3.0899e-07 prot_P10515 [extracellular] -> acetyl-CoA [mitochondria] + dihydrolipoamide [mitochondria]. (No1), encoded by DLD and PDHA1 and DLAT and PDHB.
- ethanol [peroxisome] + H2O2 [peroxisome] + 1.2801e-09 prot_P04040 [extracellular] -> acetaldehyde [peroxisome] + 2 H2O [peroxisome]. (No1), encoded by CAT.
- ethanol [cytosol] + H+ [cytosol] + NADPH [cytosol] + O2 [cytosol] + 1.177e-05 prot_P05181 [extracellular] -> acetaldehyde [cytosol] + 2 H2O [cytosol] + NADP+ [cytosol]. (No1), encoded by CYP2E1.
- FAD [mitochondria] + sn-glycerol-3-phosphate [cytosol] + 8.3417e-06 prot_P43304 [extracellular] -> DHAP [cytosol] + FADH2 [mitochondria]. Glycerol-3-Phosphate Dehydrogenase (FAD), Mitochondrial (No1), encoded by GPD2.
- DHAP + erythrose-4-phosphate -> pmet_HMR_4355 in the cytosol. (arm), encoded by ALDOC or ALDOA or LOC112694756.
- pmet_HMR_4355 [cytosol] + 4.6529e-06 prot_P09972 [extracellular] -> sedoheptulose-1,7-bisphosphate [cytosol]. (No1), encoded by ALDOC.
- pmet_HMR_4355 [cytosol] + 4.6529e-06 prot_P04075 [extracellular] -> sedoheptulose-1,7-bisphosphate [cytosol]. (No2), encoded by ALDOA.
- DHAP + GAP -> pmet_HMR_4375 in the cytosol. (arm), encoded by ALDOC or ALDOA or LOC112694756.
- 4.6529e-06 prot_P09972 [extracellular] + pmet_HMR_4375 [cytosol] -> fructose-1,6-bisphosphate [cytosol]. (No1), encoded by ALDOC.
- fructose-1,6-bisphosphate -> pmet_HMR_4375_REV in the cytosol. (reversible) (arm), encoded by ALDOC or ALDOA or LOC112694756.
- 4.6529e-06 prot_P09972 [extracellular] + pmet_HMR_4375_REV [cytosol] -> DHAP [cytosol] + GAP [cytosol]. (reversible) (No1), encoded by ALDOC.
- DHAP [cytosol] + 2.9064e-08 prot_P60174 [extracellular] -> GAP [cytosol]. (No1), encoded by TPI1.
- GAP [cytosol] + NAD+ [cytosol] + Pi [cytosol] + 1.3959e-06 prot_P04406 [extracellular] -> 1,3-bisphospho-D-glycerate [cytosol] + H+ [cytosol] + NADH [cytosol]. (reversible) (No1), encoded by GAPDH.
- 1,3-bisphospho-D-glycerate + ADP -> pmet_HMR_4368 in the cytosol. (arm), encoded by PGK1 or MIA3.
- pmet_HMR_4368 [cytosol] + 1.055e-07 prot_P00558 [extracellular] -> 3-phospho-D-glycerate [cytosol] + ATP [cytosol]. (No1), encoded by PGK1.
- 3-phospho-D-glycerate -> pmet_HMR_4365_REV in the cytosol. (reversible) (arm), encoded by PGAM1 or BPGM.
- 5.2411e-07 prot_P18669 [extracellular] + pmet_HMR_4365_REV [cytosol] -> 2-phospho-D-glycerate [cytosol]. (reversible) (No1), encoded by PGAM1.
- 2-phospho-D-glycerate -> pmet_HMR_4363 in the cytosol. (arm), encoded by ENO1 or ENO3 or ENO2.
- pmet_HMR_4363 [cytosol] + 3.4008e-06 prot_P06733 [extracellular] -> H2O [cytosol] + PEP [cytosol]. (No1), encoded by ENO1.
- ADP + H+ + PEP -> pmet_HMR_4358 in the cytosol. (arm), encoded by PKM or HCN3.
- pmet_HMR_4358 [cytosol] + 5.8357e-06 prot_P14618 [extracellular] -> ATP [cytosol] + pyruvate [cytosol]. (No1), encoded by PKM.
- pmet_HMR_4358 [cytosol] + 5.8357e-06 prot_Q9P1Z3 [extracellular] -> ATP [cytosol] + pyruvate [cytosol]. (No2), encoded by HCN3.
- H2O + PEP -> pmet_HMR_4363_REV in the cytosol. (reversible) (arm), encoded by ENO1 or ENO3 or ENO2.
- 3.4008e-06 prot_P06733 [extracellular] + pmet_HMR_4363_REV [cytosol] -> 2-phospho-D-glycerate [cytosol]. (reversible) (No1), encoded by ENO1.
- 2-phospho-D-glycerate -> pmet_HMR_4365 in the cytosol. (arm), encoded by PGAM1 or BPGM.
- pmet_HMR_4365 [cytosol] + 0.075075 prot_P18669 [extracellular] -> 3-phospho-D-glycerate [cytosol]. (No1), encoded by PGAM1.
- 3-phospho-D-glycerate + ATP -> pmet_HMR_4368_REV in the cytosol. (reversible) (arm), encoded by PGK1 or MIA3.
- 3.3347e-07 prot_P00558 [extracellular] + pmet_HMR_4368_REV [cytosol] -> 1,3-bisphospho-D-glycerate [cytosol] + ADP [cytosol]. (reversible) (No1), encoded by PGK1.
- 1,3-bisphospho-D-glycerate + H2O -> pmet_HMR_4370 in the cytosol. (arm), encoded by ACYP1 or ACYP2.
- pmet_HMR_4370 [cytosol] + 1.9562e-07 prot_P07311 [extracellular] -> 3-phospho-D-glycerate [cytosol] + H+ [cytosol] + Pi [cytosol]. (No1), encoded by ACYP1.
- pmet_HMR_4370 [cytosol] + 1.9562e-07 prot_P14621 [extracellular] -> 3-phospho-D-glycerate [cytosol] + H+ [cytosol] + Pi [cytosol]. (No2), encoded by ACYP2.
- 1,3-bisphospho-D-glycerate -> pmet_HMR_4371 in the cytosol. (arm), encoded by PGAM1 or BPGM.
- 0.075075 prot_P18669 [extracellular] + pmet_HMR_4371 [cytosol] -> 2,3-bisphospho-D-glycerate [cytosol] + H+ [cytosol]. (No1), encoded by PGAM1.
- 2,3-bisphospho-D-glycerate [cytosol] + H2O [cytosol] + 0.075075 prot_P07738 [extracellular] -> 3-phospho-D-glycerate [cytosol] + Pi [cytosol]. (No1), encoded by BPGM.
- 0.075075 prot_P07738 [extracellular] + pmet_HMR_4371 [cytosol] -> 2,3-bisphospho-D-glycerate [cytosol] + H+ [cytosol]. (No2), encoded by BPGM.
- 1,3-bisphospho-D-glycerate [cytosol] + H+ [cytosol] + NADH [cytosol] + 3.7742e-06 prot_P04406 [extracellular] -> GAP [cytosol] + NAD+ [cytosol] + Pi [cytosol]. (No1), encoded by GAPDH.
- GAP [cytosol] + 2.9064e-08 prot_P60174 [extracellular] -> DHAP [cytosol]. (reversible) (No1), encoded by TPI1.
- 3.3347e-07 prot_Q5JRA6 [extracellular] + pmet_HMR_4368_REV [cytosol] -> 1,3-bisphospho-D-glycerate [cytosol] + ADP [cytosol]. (reversible) (No2), encoded by MIA3.
- pmet_HMR_4365 [cytosol] + 0.075075 prot_P07738 [extracellular] -> 3-phospho-D-glycerate [cytosol]. (No2), encoded by BPGM.
- 3.4008e-06 prot_P13929 [extracellular] + pmet_HMR_4363_REV [cytosol] -> 2-phospho-D-glycerate [cytosol]. (reversible) (No2), encoded by ENO3.
- 3.4008e-06 prot_P09104 [extracellular] + pmet_HMR_4363_REV [cytosol] -> 2-phospho-D-glycerate [cytosol]. (reversible) (No3), encoded by ENO2.
- pmet_HMR_4363 [cytosol] + 3.4008e-06 prot_P13929 [extracellular] -> H2O [cytosol] + PEP [cytosol]. (No2), encoded by ENO3.
- pmet_HMR_4363 [cytosol] + 3.4008e-06 prot_P09104 [extracellular] -> H2O [cytosol] + PEP [cytosol]. (No3), encoded by ENO2.
- 5.2411e-07 prot_P07738 [extracellular] + pmet_HMR_4365_REV [cytosol] -> 2-phospho-D-glycerate [cytosol]. (reversible) (No2), encoded by BPGM.
- pmet_HMR_4368 [cytosol] + 1.055e-07 prot_Q5JRA6 [extracellular] -> 3-phospho-D-glycerate [cytosol] + ATP [cytosol]. (No2), encoded by MIA3.
- 4.6529e-06 prot_P04075 [extracellular] + pmet_HMR_4375_REV [cytosol] -> DHAP [cytosol] + GAP [cytosol]. (reversible) (No2), encoded by ALDOA.
- 4.6529e-06 prot_P04075 [extracellular] + pmet_HMR_4375 [cytosol] -> fructose-1,6-bisphosphate [cytosol]. (No2), encoded by ALDOA.
- H+ + NADH + pyruvate -> pmet_HMR_4281 in the peroxisome. (arm), encoded by LDHB or LDHA or UEVLD.
- pmet_HMR_4281 [peroxisome] + 1.0046e-06 prot_P07195 [extracellular] -> L-lactate [peroxisome] + NAD+ [peroxisome]. (No1), encoded by LDHB.
- L-lactate + NAD+ -> pmet_HMR_4281_REV in the peroxisome. (reversible) (arm), encoded by LDHB or LDHA or UEVLD.
- 4.6296e-06 prot_P07195 [extracellular] + pmet_HMR_4281_REV [peroxisome] -> H+ [peroxisome] + NADH [peroxisome] + pyruvate [peroxisome]. (reversible) (No1), encoded by LDHB.
- 4.6296e-06 prot_P00338 [extracellular] + pmet_HMR_4281_REV [peroxisome] -> H+ [peroxisome] + NADH [peroxisome] + pyruvate [peroxisome]. (reversible) (No2), encoded by LDHA.
- 4.6296e-06 prot_Q8IX04 [extracellular] + pmet_HMR_4281_REV [peroxisome] -> H+ [peroxisome] + NADH [peroxisome] + pyruvate [peroxisome]. (reversible) (No3), encoded by UEVLD.
- pmet_HMR_4281 [peroxisome] + 1.0046e-06 prot_P00338 [extracellular] -> L-lactate [peroxisome] + NAD+ [peroxisome]. (No2), encoded by LDHA.
- pmet_HMR_4281 [peroxisome] + 1.0046e-06 prot_Q8IX04 [extracellular] -> L-lactate [peroxisome] + NAD+ [peroxisome]. (No3), encoded by UEVLD.
- ATP + fructose-6-phosphate -> pmet_HMR_4379 in the cytosol. (arm), encoded by PFKP or PFKL or PFKM.
- pmet_HMR_4379 [cytosol] + 7.7809e-07 prot_Q01813 [extracellular] -> ADP [cytosol] + fructose-1,6-bisphosphate [cytosol] + H+ [cytosol]. (No1), encoded by PFKP.
- pmet_HMR_4379 [cytosol] + 7.7809e-07 prot_P17858 [extracellular] -> ADP [cytosol] + fructose-1,6-bisphosphate [cytosol] + H+ [cytosol]. (No2), encoded by PFKL.
- pmet_HMR_4379 [cytosol] + 7.7809e-07 prot_P08237 [extracellular] -> ADP [cytosol] + fructose-1,6-bisphosphate [cytosol] + H+ [cytosol]. (No3), encoded by PFKM.
- fructose-6-phosphate + UTP -> pmet_HMR_4301 in the cytosol. (arm), encoded by PFKP or PFKL or PFKM or CFAP410.
- 7.7809e-07 prot_Q01813 [extracellular] + pmet_HMR_4301 [cytosol] -> fructose-1,6-bisphosphate [cytosol] + H+ [cytosol] + UDP [cytosol]. (No1), encoded by PFKP.
- 7.7809e-07 prot_P17858 [extracellular] + pmet_HMR_4301 [cytosol] -> fructose-1,6-bisphosphate [cytosol] + H+ [cytosol] + UDP [cytosol]. (No2), encoded by PFKL.
- 7.7809e-07 prot_P08237 [extracellular] + pmet_HMR_4301 [cytosol] -> fructose-1,6-bisphosphate [cytosol] + H+ [cytosol] + UDP [cytosol]. (No3), encoded by PFKM.
- pmet_HMR_4301 [cytosol] + 7.7809e-07 prot_O43822 [extracellular] -> fructose-1,6-bisphosphate [cytosol] + H+ [cytosol] + UDP [cytosol]. (No4), encoded by CFAP410.
- fructose-6-phosphate [cytosol] + 8.3417e-08 prot_P06744 [extracellular] -> glucose-6-phosphate [cytosol]. (No1), encoded by GPI.
- glucose-6-phosphate [cytosol] + 8.3417e-08 prot_P06744 [extracellular] -> fructose-6-phosphate [cytosol]. (reversible) (No1), encoded by GPI.
- fructose-6-phosphate [cytosol] + 8.3417e-08 prot_P06744 [extracellular] -> beta-D-glucose-6-phosphate [cytosol]. (reversible) (No1), encoded by GPI.
- beta-D-glucose-6-phosphate [cytosol] + 8.3417e-08 prot_P06744 [extracellular] -> glucose-6-phosphate [cytosol]. (No1), encoded by GPI.
- glucose-6-phosphate -> pmet_HMR_4396_REV in the cytosol. (reversible) (arm), encoded by PGM1 or PGM2.
- 1.6751e-07 prot_P36871 [extracellular] + pmet_HMR_4396_REV [cytosol] -> glucose-1-phosphate [cytosol]. (reversible) (No1), encoded by PGM1.
- glucose-1-phosphate -> pmet_HMR_4396 in the cytosol. (arm), encoded by PGM1 or PGM2.
- pmet_HMR_4396 [cytosol] + 1.6751e-07 prot_P36871 [extracellular] -> glucose-6-phosphate [cytosol]. (No1), encoded by PGM1.
- glucose-6-phosphate [cytosol] + 8.3417e-08 prot_P06744 [extracellular] -> beta-D-glucose-6-phosphate [cytosol]. (reversible) (No1), encoded by GPI.
- beta-D-glucose-6-phosphate [cytosol] + 8.3417e-08 prot_P06744 [extracellular] -> fructose-6-phosphate [cytosol]. (No1), encoded by GPI.
- pmet_HMR_4396 [cytosol] + 1.6751e-07 prot_Q96G03 [extracellular] -> glucose-6-phosphate [cytosol]. (No2), encoded by PGM2.
- 1.6751e-07 prot_Q96G03 [extracellular] + pmet_HMR_4396_REV [cytosol] -> glucose-1-phosphate [cytosol]. (reversible) (No2), encoded by PGM2.
- ATP + glucose -> pmet_HMR_4394 in the cytosol. (arm), encoded by HK1 or ADPGK or HK2.
- pmet_HMR_4394 [cytosol] + 4.4587e-06 prot_P19367 [extracellular] -> ADP [cytosol] + glucose-6-phosphate [cytosol] + H+ [cytosol]. (No1), encoded by HK1.
- pmet_HMR_4394 [cytosol] + 2.3946e-06 prot_Q9BRR6 [extracellular] -> ADP [cytosol] + glucose-6-phosphate [cytosol] + H+ [cytosol]. (No2), encoded by ADPGK.
- pmet_HMR_4394 [cytosol] + 4.4587e-06 prot_P52789 [extracellular] -> ADP [cytosol] + glucose-6-phosphate [cytosol] + H+ [cytosol]. (No3), encoded by HK2.
- beta-D-glucose [cytosol] + 2.3148e-08 prot_Q96C23 [extracellular] -> glucose [cytosol]. (No1), encoded by GALM.
- glucose [cytosol] + 2.3148e-08 prot_Q96C23 [extracellular] -> beta-D-glucose [cytosol]. (reversible) (No1), encoded by GALM.
- ATP + beta-D-glucose -> pmet_HMR_7746 in the cytosol. (arm), encoded by HK1 or HK2.
- 4.4587e-06 prot_P19367 [extracellular] + pmet_HMR_7746 [cytosol] -> ADP [cytosol] + beta-D-glucose-6-phosphate [cytosol] + H+ [cytosol]. (No1), encoded by HK1.
- 4.4587e-06 prot_P52789 [extracellular] + pmet_HMR_7746 [cytosol] -> ADP [cytosol] + beta-D-glucose-6-phosphate [cytosol] + H+ [cytosol]. (No2), encoded by HK2.
- ADP [cytosol] + beta-D-glucose [cytosol] + 2.3946e-06 prot_Q9BRR6 [extracellular] -> AMP [cytosol] + beta-D-glucose-6-phosphate [cytosol] + H+ [cytosol]. (No1), encoded by ADPGK.

Subsystem: Glycolysis / Gluconeogenesis